superpathway of chorismate metabolism in an organism or community that the file does not name
Subsystem of bin80.mdl (vicru93/Community-scale-metabolic-modelling-in-AD), a genome-scale metabolic model of an organism or community that the file does not name. It holds 4 reactions.
The model file names no subsystems; reactions are grouped by the subsystem or pathway that their identifiers have in BiGG, VMH, KEGG or MetaCyc, so a group may be only a fragment of its pathway.

- 1-4-Dihydroxy-2-naphthoate + Farnesylfarnesylgeraniol => 2-Demethylmenaquinol 8 + CO2 + PPi in the cytosol. 1,4-dihydroxy-2-naphthoate octaprenyltransferase (EC 2.5.1.74), no gene assigned. Rhea 30100; MetaNetX MNXR97408.
- S-Adenosyl-L-methionine + 2-Demethylmenaquinol 8 => S-Adenosyl-homocysteine + H+ + Menaquinol 8 in the cytosol. S-adenosylmethione:2-demthylmenaquinole methyltransferase (menaquinone 8) (EC 2.1.1.163), no gene assigned. MetaNetX MNXR95819.
- 2-Octaprenyl-3-methyl-5-hydroxy-6-methoxy-1,4-benzoquinol + S-Adenosyl-L-methionine => S-Adenosyl-homocysteine + H+ + Ubiquinol-8 in the cytosol. 5-demethylubiquinone-8 methyltransferase (EC 2.1.1.64), no gene assigned. MetaNetX MNXR97527.
- S-Adenosyl-L-methionine + 2-Octaprenyl-6-methoxy-1,4-benzoquinol => S-Adenosyl-homocysteine + H+ + 2-Octaprenyl3-methyl-6-methoxy- 1,4-benzoquinol in the cytosol. 2-Octaprenyl-6-methoxy-benzoquinol methylase (EC 2.1.1.201), no gene assigned. MetaNetX MNXR115030.